Triacylglycerol Degradation TG(22:0/20:1(11Z)/22:0) (SMP0014013, PW014877)

Organism: Arabidopsis thaliana
Category: Metabolite Pathway / Metabolic

Reactions:
1. TG(22:0/20:1(11Z)/22:0) + Water => DG(22:0/20:1(11Z)/0:0) + Hydrogen Ion + Behenic acid; catalysed by triacylglycerol lipase (SDP1); EC 3.1.1.3
2. DG(22:0/20:1(11Z)/0:0) + Water => Hydrogen Ion + Behenic acid + MG(0:0/20:1(11Z)/0:0); catalysed by diglyceride lipase (?); EC 3.1.1.34/3.1.1.79
3. MG(0:0/20:1(11Z)/0:0) => MG(20:1(11Z)/0:0/0:0); spontaneous
4. Water + MG(20:1(11Z)/0:0/0:0) => Glycerol + Hydrogen Ion + 11Z-Eicosenoic acid; catalysed by acylhydrolase (DSEL); EC 3.1.1.23
5. Glycerol + Adenosine triphosphate <=> Adenosine diphosphate + Hydrogen Ion + Glycerol 3-phosphate; catalysed by glycerol kinase (NHO1); EC 2.7.1.30
6. Transport: Glycerol 3-phosphate [Cytosol] => Glycerol 3-phosphate [Mitochondrial Inner Membrane]; transporter: glycerol 3-phosphate transporter (?)
7. Glycerol 3-phosphate + an electron-transfer quinone => Glycerone phosphate + electron-transfer quinol; catalysed by glycerol-3-phosphate dehydrogenase (SDP6); EC 1.1.5.3

Linked pathways:
diacylglycerol and triacylglycerol biosynthesis via TG(22:0/20:1(11Z)/22:0)

Proteins:
glycerol kinase (NHO1, Q9M8L4); acylhydrolase (DSEL, O49523); glycerol 3-phosphate transporter (?, Z0Z000); glycerol-3-phosphate dehydrogenase (SDP6, Q9SS48); diglyceride lipase (?, Z0Z000); triacylglycerol lipase (SDP1, Q9LZA6)

Metabolites:
11Z-Eicosenoic acid; Adenosine diphosphate; Adenosine triphosphate; Behenic acid; DG(22:0/20:1(11Z)/0:0); Glycerol; Glycerol 3-phosphate; Glycerone phosphate; Hydrogen Ion; MG(0:0/20:1(11Z)/0:0); MG(20:1(11Z)/0:0/0:0); TG(22:0/20:1(11Z)/22:0); Water; an electron-transfer quinone; electron-transfer quinol

Summary:
In higher plants, the primary seed storage reserve is triacylglycerol rather than carbohydrates. Thus, triacylglycerol degradation is an important pathway from which plants obtain energy for growth. First, triacylglycerol lipase, an enzyme localized to the oil body (storage vacuole) membrane, catalyzes the conversion of a triglyceride into a 1,2-diglyceride. Second, the predicted enzyme diglyceride lipase (coloured orange in the image) is theorized to catalyze the conversion of a 1,2-diglyceride iinto a 2-acylglycerol. Third, a 2-acylglycerol is spontaneously converted into a 1-monoglyceride. Fourth, acylhydrolase catalyzes the conversion of a 1-monoglyceride into glycerol. Fifth, glycerol kinase catalyzes the conversion of glycerol into glycerol 3-phosphate. Sixth, glycerol-3-phosphate dehydrogenase (coloured dark green in the image), localized to the mitochondrial inner membrane, catalyzes the conversion of glycerol 3-phosphate into glycerone phosphate.

References:
PMID 22303259, PMID 21477884, PMID 14756771, PMID 12586344, PMID 11130712, PMID 27862469, PMID 11130713